Squalene and cholesterol synthesis in Limosilactobacillus reuteri MM2-3
Subsystem of Lactobacillus_reuteri_MM2_3_ (opencobra/cobratoolbox), a genome-scale metabolic model of Limosilactobacillus reuteri MM2-3. It holds 5 reactions and 5 genes.

1. Hydroxymethylglutaryl CoA synthase (HMGCOAS), EC 2.3.3.10
   H+ + CoA + Hydroxymethylglutaryl-CoA ⇌ H2O + Acetyl-CoA + Acetoacetyl-CoA  (cytosol)
   Genes: 585517.3.peg.1316

2. mevalonate kinase (atp) cytosol (MEVK1c)
   ATP + (R)-mevalonate → H+ + ADP + (R)-5-phosphonatomevalonate(3-)  (cytosol)
   Genes: 585517.3.peg.829

3. phosphomevalonate kinase, cytosol (PMEVKc)
   ATP + (R)-5-phosphonatomevalonate(3-) → ADP + (R)-5-Diphosphomevalonate  (cytosol)
   Genes: 585517.3.peg.827

4. diphosphomevalonate decarboxylase, cytosol (DPMVDc)
   ATP + (R)-5-Diphosphomevalonate → CO2 + phosphate + ADP + Isopentenyl diphosphate  (cytosol)
   Genes: 585517.3.peg.828

5. isopentenyl-diphosphate D-isomerase (IPDDI), EC 5.3.3.2
   Isopentenyl diphosphate ⇌ Dimethylallyl diphosphate  (cytosol)
   Genes: 585517.3.peg.826

Genes: 585517.3.peg.828, 585517.3.peg.1316, 585517.3.peg.826, 585517.3.peg.829, 585517.3.peg.827